Zeatin biosynthesis in Psychroflexus torquis (strain ATCC 700755 / ACAM 623)
Subsystem of Path2Models BMID000000142703, a genome-scale metabolic model of Psychroflexus torquis (strain ATCC 700755 / ACAM 623). It holds 1 reaction and 1 gene.
The model assigns no subsystems; reactions are grouped by the KEGG pathway of their KEGG reaction, so a group may be only a fragment of its pathway. Arrows are two-way because the pipeline did not curate directions.

- Dimethylallyl diphosphate + polynucleotide <=> diphosphate(3-) + tRNA containing 6-isopentenyladenosine in the intracellular. delta2-isopentenyl-diphosphate:tRNA isopentenyltransferase (EC 2.5.1.75, 2.5.1.8), encoded by P700755_000553.